Cardiolipin Biosynthesis CL(i-12:0/a-17:0/18:2(9Z,11Z)/18:2(9Z,11Z)) (SMP0050091, PW050999)

Organism: Homo sapiens
Category: Disease

Summary:
Cardiolipin (CL) is an important component of the inner mitochondrial membrane where it constitutes about 20% of the total lipid composition. It is essential for the optimal function of numerous enzymes that are involved in mitochondrial energy metabolism. (Wikipedia) Cardiolipin biosynthesis occurs mainly in the mitochondria, but there also exists an alternative synthesis route for CDP-diacylglycerol that takes place in the endoplasmic reticulum. This second route may supplement this pathway. All membrane-localized enzymes are coloured dark green in the image. First, dihydroxyacetone phosphate (or glycerone phosphate) from glycolysis is used by the cytosolic enzyme glycerol-3-phosphate dehydrogenase [NAD(+)] to synthesize sn-glycerol 3-phosphate. Second, the mitochondrial outer membrane enzyme glycerol-3-phosphate acyltransferase esterifies an acyl-group to the sn-1 position of sn-glycerol 3-phosphate to form 1-acyl-sn-glycerol 3-phosphate (lysophosphatidic acid or LPA). Third, the enzyme 1-acyl-sn-glycerol-3-phosphate acyltransferase converts LPA into phosphatidic acid (PA or 1,2-diacyl-sn-glycerol 3-phosphate) by esterifying an acyl-group to the sn-2 position of the glycerol backbone. PA is then transferred to the inner mitochondrial membrane to continue cardiolipin synthesis. Fourth, magnesium-dependent phosphatidate cytidylyltransferase catalyzes the conversion of PA into CDP-diacylglycerol. Fifth, CDP-diacylglycerol--glycerol-3-phosphate 3-phosphatidyltransferase synthesizes phosphatidylglycerophosphate (PGP). Sixth, phosphatidylglycerophosphatase and protein-tyrosine phosphatase dephosphorylates PGP to form phosphatidylglycerol (PG). Last, cardiolipin synthase catalyzes the synthesis of cardiolipin by transferring a phosphatidyl group from a second CDP-diacylglycerol to PG. It requires a divalent metal cation cofactor. Newly synthesized cardiolipins undergo remodeling, a process carried out by the enzyme tafazzin. A mutated tafazzin gene disrupts this post-synthetic remodeling and causes Barth syndrome (BTHS), an X-linked human disease (PMID: 16973164). BTHS patients seem to lack acyl specificity and consequently, many potential cardiolipin species can exist (PMID: 16226238).

Proteins:
Phosphatidate cytidylyltransferase 2 (CDS2, O95674); Cardiolipin synthase (CRLS1, Q9UJA2); CDP-diacylglycerol--glycerol-3-phosphate 3-phosphatidyltransferase, mitochondrial (PGS1, Q32NB8); Glycerol-3-phosphate acyltransferase 1, mitochondrial (GPAM, Q9HCL2); Glycerol-3-phosphate dehydrogenase [NAD(+)], cytoplasmic (GPD1, P21695); Phosphatidylglycerophosphatase and protein-tyrosine phosphatase 1 (PTPMT1, Q8WUK0); 1-acyl-sn-glycerol-3-phosphate acyltransferase epsilon (AGPAT5, Q9NUQ2)

Metabolites:
Anteisoheptadecanoyl-CoA; CDP-DG(18:2(9Z,11Z)/18:2(9Z,11Z)); CDP-DG(i-12:0/a-17:0); CL(i-12:0/a-17:0/18:2(9Z,11Z)/18:2(9Z,11Z)); Coenzyme A; Cytidine monophosphate; Cytidine triphosphate; Dihydroxyacetone phosphate; Glycerol 3-phosphate; Hydrogen Ion; Isododecanoyl-CoA; LPA(i-12:0/0:0); NAD; NADH; PA(i-12:0/a-17:0); PG(i-12:0/a-17:0); PGP(i-12:0/a-17:0); Phosphate; Pyrophosphate; Water

Reactions and transport:
1. NADH + Dihydroxyacetone phosphate + Hydrogen Ion => NAD + Glycerol 3-phosphate; catalysed by Glycerol-3-phosphate dehydrogenase [NAD(+)], cytoplasmic (GPD1)
2. Isododecanoyl-CoA + Glycerol 3-phosphate => Coenzyme A + LPA(i-12:0/0:0); catalysed by Glycerol-3-phosphate acyltransferase 1, mitochondrial (GPAM)
3. LPA(i-12:0/0:0) + Anteisoheptadecanoyl-CoA => Coenzyme A + PA(i-12:0/a-17:0); catalysed by 1-acyl-sn-glycerol-3-phosphate acyltransferase epsilon (AGPAT5)
4. Cytidine triphosphate + PA(i-12:0/a-17:0) => CDP-DG(i-12:0/a-17:0) + Pyrophosphate; catalysed by Phosphatidate cytidylyltransferase 2 (CDS2); EC 2.7.7.41
5. CDP-DG(i-12:0/a-17:0) + Glycerol 3-phosphate => Cytidine monophosphate + PGP(i-12:0/a-17:0); catalysed by CDP-diacylglycerol--glycerol-3-phosphate 3-phosphatidyltransferase, mitochondrial (PGS1); EC 2.7.8.5
6. Water + PGP(i-12:0/a-17:0) => Phosphate + PG(i-12:0/a-17:0); catalysed by Phosphatidylglycerophosphatase and protein-tyrosine phosphatase 1 (PTPMT1)
7. CDP-DG(18:2(9Z,11Z)/18:2(9Z,11Z)) + PG(i-12:0/a-17:0) => Cytidine monophosphate + CL(i-12:0/a-17:0/18:2(9Z,11Z)/18:2(9Z,11Z)); catalysed by Cardiolipin synthase (CRLS1)

Linked pathways:
Glycolysis via Dihydroxyacetone phosphate

References:
PMID 16678169, PMID 21173190, PMID 22409430, PMID 18238778, PMID 16460752, PMID 24549054, PMID 7772607, PMID 14702039, PMID 17974005